One subsystem of EMBL GEMs Ruminococcus gauvreauii DSM 19829, a genome-scale metabolic model of Ruminococcus gauvreauii DSM 19829: 5 reactions and 4 genes.
The model file names no subsystems; reactions are grouped by the subsystem or pathway that their identifiers have in BiGG, VMH, KEGG or MetaCyc, so a group may be only a fragment of its pathway.

1. D-alanine-D-alanine dipeptidase, EC 3.4.13.22
   D-Alanyl-D-alanine + H2O → 2 D-Alanine  (cytosol)
   Genes: WP_028530136.1 or WP_049898469.1

2. L-alanyl-gamma-L-glutamate peptidase, EC 3.4.13.18
   L-alanine-L-glutamate + H2O → L-Alanine + L-Glutamate  (cytosol)
   Genes: WP_028528347.1

3. Murein D,D-endopeptidase (murein4px4p) (periplasm)
   H2O + Two disacharide linked murein units, tetrapeptide corsslinked tetrapeptide (A2pm->D-ala) (middle of chain) → Two linked disacharide tetrapeptide murein units (uncrosslinked, middle of chain)  (periplasm)

4. Murein lytic transglycosylase (murein4p4p) (periplasm)
   Two linked disacharide tetrapeptide murein units (uncrosslinked, middle of chain) → 2 N-Acetyl-D-glucosamine(anhydrous)N-Acetylmuramyl-tetrapeptide  (periplasm)

5. N-Acetyl-D-glucosamine(anhydrous)N-Acetylmuramyl-tetrapeptide amidase (periplasm)
   N-Acetyl-D-glucosamine(anhydrous)N-Acetylmuramyl-tetrapeptide + H2O → L-alanine-D-glutamate-meso-2,6-diaminoheptanedioate-D-alanine + N-Acetyl-D-glucosamine(anhydrous)N-Acetylmuramic acid  (periplasm)
   Genes: WP_083963443.1

Subsystem: Murein Recycling